Reactions with no subsystem in Bacillus cereus BAG4X12 1
Subsystem of AGORA2 Bacillus cereus BAG4X12 1, a genome-scale metabolic model of Bacillus cereus BAG4X12 1, version 2.01. It holds 30 reactions and 73 genes.

1. ATP synthase (four protons for one ATP) (ATPS4), EC 3.6.3.14
   ADP [cytosol] + 4 proton [extracellular space] + hydrogenphosphate [cytosol] => ATP [cytosol] + Water [cytosol] + 3 proton [cytosol]
   Genes: IE9_RS25130 and (IE9_RS15445 or IE9_RS25160 or IE9_RS04140 or IE9_RS22510) and IE9_RS25135 and unknown gene and (WP_000847211.1 or IE9_RS25120) and unknown genes and IE9_RS25140 and IE9_RS25125

2. cytochrome oxidase bd (ubiquinol-8: 2 protons) (CYTBD), EC 1.10.3.14
   2 proton [cytosol] + 0.5 O2 [cytosol] + Ubiquinol-8 [cytosol] => Water [cytosol] + 2 proton [extracellular space] + Ubiquinone-8 [cytosol]
   Genes: 1053186.3.1640_17.peg or 1053186.3.1641_19.peg or 1053186.3.4485_17.peg or 1053186.3.4486.peg or 1053186.3.4879_17.peg or 1053186.3.4880_19.peg

3. menaquinol oxidase (7:2 protons) (CYTB_B3), EC 1.10.3.12
   4 proton [cytosol] + Menaquinol 7 [cytosol] + 0.5 O2 [cytosol] => Water [cytosol] + 4 proton [extracellular space] + Menaquinone 7 [cytosol]
   Genes: IE9_RS02695 and IE9_RS02700 and IE9_RS02690 and IE9_RS02685

4. Cytochrome-c reductase (menaquinol 7: 3 protons) (CYOR3), EC 1.10.2.2
   2 Ferricytochrome c [cytosol] + proton [cytosol] + Menaquinol 7 [cytosol] <=> 2 Ferrocytochrome C [cytosol] + 3 proton [extracellular space] + Menaquinone 7 [cytosol]
   Genes: IE9_RS06840 and IE9_RS06835 and IE9_RS06845

5. cytochrome-c oxidase (2 protons) (CYO1b), EC 1.9.3.1
   2 Ferrocytochrome C + 2 proton + 0.5 O2 => 2 Ferricytochrome c + Water  (cytosol)
   Genes: IE9_RS18355 or IE9_RS18340 or IE9_RS18350 or IE9_RS18345

6. cytochrome-c oxidase (H+/e- = 2) (CYOO3), EC 1.9.3.1
   2 Ferrocytochrome C [cytosol] + 6 proton [cytosol] + 0.5 O2 [cytosol] => 2 Ferricytochrome c [cytosol] + Water [cytosol] + 4 proton [extracellular space]
   Genes: IE9_RS18355 and IE9_RS18340 and IE9_RS18350 and IE9_RS18345

7. FMNH2-dependent monooxygenase (FDMO), EC 1.14.14.5
   Reduced FMN + Isethionic acid + O2 => FMN + glycolaldehyde + Water + proton + Sulfite  (cytosol)
   Genes: WP_000422260.1 or IE9_RS13425

8. FMNH2-dependent monooxygenase (methanesulfonate) (FDMO2), EC 1.14.14.34, 1.14.14.5, 1.14.14.
   Reduced FMN + methanesulfonate + O2 => formaldehyde + FMN + Water + proton + Sulfite  (cytosol)
   Genes: WP_000422260.1 or IE9_RS13425

9. FMNH2-dependent monooxygenase (ethanesulfonate) (FDMO3)
   ethanesulfonate + Reduced FMN + O2 => Acetaldehyde + FMN + Water + proton + Sulfite  (cytosol)
   Genes: IE9_RS13425 or WP_000422260.1

10. FMNH2-dependent monooxygenase (butanesulfonate) (FDMO4), EC 1.14.14.5
   butanesulfonate + Reduced FMN + O2 => Butanal + FMN + Water + proton + Sulfite  (cytosol)
   Genes: WP_000422260.1 or IE9_RS13425

11. FMN-dependent monooxygenase (hexanesulfonate) (FDMO5)
   Reduced FMN + hexanesulfonate + O2 => FMN + Water + proton + hexanal + Sulfite  (cytosol)
   Genes: WP_000422260.1 or IE9_RS13425

12. FMNH2-dependent monooxygenase (sulfoacetate) (FDMO6)
   Reduced FMN + O2 + sulfoacetate => FMN + glyoxylate + Water + proton + Sulfite  (cytosol)
   Genes: IE9_RS13425 or WP_000422260.1

13. Fe2 NAD oxidoreductase (FE2DH)
   2 Fe2+ + proton + Nicotinamide adenine dinucleotide <=> 2 Fe3+ + Nicotinamide adenine dinucleotide - reduced  (cytosol)
   Genes: IE9_RS23910 or IE9_RS08890

14. bio1
   0.0079397 10-Formyltetrahydrofolate + 0.0079397 2-Demethylmenaquinone 8 + 0.0079397 5-Methyltetrahydrofolate + 0.0079397 acyl carrier protein + 0.0018061 Peptidoglycan polymer (n subunits) + 0.0079397 Adenosylcobalamin + 0.0018061 Anteisoheptadecanoyllipoteichoic acid (n=24), linked, unsubstituted + 0.0018061 Anteisoheptadecanoyllipoteichoic acid (n=24), linked, N-acetyl-D-glucosamine + 0.0018061 Anteisoheptadecanoyllipoteichoic acid (n=24), linked, D-alanine substituted + 0.0018061 Anteisoheptadecanoyllipoteichoic acid (n=24), linked, glucose substituted + 0.26756 L-alanine + 0.0079397 S-Adenosyl-L-methionine + 0.1934 L-arginine + 0.14833 L-asparagine + 0.14833 L-aspartate + 41.2914 ATP + 0.0079397 calcium(2+) + 0.0079397 Chloride + 0.0085871 cardiolipin (tetraoctadecanoyl, n-C18:0) + 0.0085871 cardiolipin (14-methyl-hexadecanoyl, anteiso-C17) + 0.0085871 cardiolipin (15-methyl-hexadecanoyl, iso-C17) + 0.0079397 Coenzyme A + 0.0079397 Co2+ + 0.026124 CTP + 0.0079397 Cu2+ + 0.056954 L-cysteine + 0.017417 dATP + 0.0094609 dCTP + 0.0094609 dGTP + DNA replication + 0.017417 dTTP + 0.0079397 Flavin adenine dinucleotide oxidized + 0.0079397 Fe2+ + 0.0079397 Fe3+ + 0.261 L-glutamine + 0.261 L-glutamate + 0.40933 Glycine + 0.0018061 glycerol teichoic acid (n=45), linked, unsubstituted + 0.0018061 glycerol teichoic acid (n=45), linked, D-ala substituted + 0.0018061 glycerol teichoic acid (n=45), linked, glucose substituted + 0.0079397 Reduced glutathione + 0.042403 GTP + 41.257 proton + 0.081948 L-histidine + 0.0018061 Isoheptadecanoyllipoteichoic acid (n=24), linked, unsubstituted + 0.0018061 Isoheptadecanoyllipoteichoic acid (n=24), linked, N-acetyl-D-glucosamine + 0.0018061 Isoheptadecanoyllipoteichoic acid (n=24), linked, D-alanine substituted + 0.0018061 Isoheptadecanoyllipoteichoic acid (n=24), linked, glucose substituted + 0.27043 L-isoleucine + 0.0079397 potassium + 0.34746 L-leucine + 0.3237 L-lysine + 0.1135 L-methionine + 0.0079397 magnesium + 0.0079397 Mn2+ + 0.0079397 Menaquinone 8 + 0.0079397 Nicotinamide adenine dinucleotide + 0.0079397 Nicotinamide adenine dinucleotide phosphate + 0.0085871 phosphatidylethanolamine (dioctadecanoyl, n-C18:0) + 0.0085871 Phosphatidylethanolamine (14-methyl-hexadecanoyl, anteiso-C17) + 0.0085871 Phosphatidylethanolamine (15-methyl-hexadecanoyl, iso-C17) + 0.0085871 Phosphatidylglycerol (dioctadecanoyl, n-C18:0) + 0.0085871 Phosphatidylglycerol (14-methyl-hexadecanoyl, anteiso-C17) + 0.0085871 Phosphatidylglycerol (15-methyl-hexadecanoyl, iso-C17) + 0.17619 L-phenylalanine + 0.0079397 Protoheme + 0.16103 L-proline + Protein biosynthesis + 0.0079397 Putrescine + 0.0079397 Pyridoxal 5-phosphate + 0.0079397 Ubiquinone-8 + 0.0079397 Riboflavin + RNA transcription + 0.21675 L-serine + 0.0079397 Siroheme + 0.0079397 sulfate + 0.0079397 Spermidine + 0.0018061 Stearoyllipoteichoic acid (n=24), linked, unsubstituted + 0.0018061 Stearoyllipoteichoic acid (n=24), linked, N-acetyl-D-glucosamine + 0.0018061 Stearoyllipoteichoic acid (n=24), linked, D-alanine substituted + 0.0018061 Stearoyllipoteichoic acid (n=24), linked, glucose substituted + 0.0018061 minor teichoic acid (acetylgalactosamine glucose phosphate, n=30) + 0.001806 teichuronic acid (GlcA + GalNac, 45 repeating unit) + 0.0079397 5,6,7,8-Tetrahydrofolate + 0.0079397 Thiamine diphosphate + 0.18684 L-threonine + 0.054496 L-tryptophan + 0.11104 L-tyrosine + 0.0018061 Undecaprenyl diphosphate + 0.001806 UDP-D-glucuronate + 0.028225 UTP + 0.30772 L-valine + 0.0079397 Zinc => 0.0072242 Peptidoglycan polymer (n-1 subunits) + 41.257 ADP + 0.0079397 apoprotein + Produced biomass + 0.0079397 Cobinamide + 0.0079397 5,6-Dimethylbenzimidazole + 45.354 Water + 41.2491 hydrogenphosphate + 0.1849 Diphosphate  (cytosol)

15. flavin reductase (NAD) (FLVRx), EC 1.5.1.36, 1.5.1.41
   proton + Nicotinamide adenine dinucleotide - reduced + Riboflavin => Nicotinamide adenine dinucleotide + Reduced riboflavin  (cytosol)
   Genes: IE9_RS19595

16. frdo (FRDO), EC 1.18.1.2
   Reduced ferredoxin + Nicotinamide adenine dinucleotide phosphate => Oxidized ferredoxin + proton + Nicotinamide adenine dinucleotide phosphate - reduced  (cytosol)
   Genes: WP_000829788.1 or WP_001070931.1

17. hydrogenase (ubiquinone-8: 2 protons) (HYD1), EC 1.12.99.6
   Hydrogen [cytosol] + 2 proton [cytosol] + Ubiquinone-8 [cytosol] => 2 proton [extracellular space] + Ubiquinol-8 [cytosol]
   Genes: unknown genes and (WP_001286194.1 or WP_000448870.1 or IE9_RS24695 or WP_000381987.1 or IE9_RS22655 or IE9_RS08510) and unknown genes

18. NADH dehydrogenase (ubiquinone-8 ) (NADH5), EC 1.6.5.3
   proton + Nicotinamide adenine dinucleotide - reduced + Ubiquinone-8 => Nicotinamide adenine dinucleotide + Ubiquinol-8  (cytosol)
   Genes: (WP_000856612.1 or IE9_RS05495 or WP_000215909.1 or IE9_RS23315 or IE9_RS23380 or WP_000950460.1 or WP_000682077.1 or WP_001110196.1 or IE9_RS24005) or IE9_RS14665

19. NADH dehydrogenase (ubiquinone-8 & 3.5 protons) (NADH6), EC 1.6.5.3
   4.5 proton [cytosol] + Nicotinamide adenine dinucleotide - reduced [cytosol] + Ubiquinone-8 [cytosol] => 3.5 proton [extracellular space] + Nicotinamide adenine dinucleotide [cytosol] + Ubiquinol-8 [cytosol]
   Genes: (IE9_RS08960 or WP_001175530.1) or (IE9_RS25075 and IE9_RS25065 and IE9_RS25100 and unknown gene and IE9_RS25095 and unknown gene and IE9_RS25070 and unknown genes and IE9_RS25050 and IE9_RS25060 and IE9_RS25045 and IE9_RS25080 and IE9_RS25055)

20. NADH dehydrogenase (demethylmenaquinone-8 & 2.8 protons) (NADH8), EC 1.6.5.3
   2-Demethylmenaquinone 8 [cytosol] + 3.8 proton [cytosol] + Nicotinamide adenine dinucleotide - reduced [cytosol] => 2-Demethylmenaquinol 8 [cytosol] + 2.8 proton [extracellular space] + Nicotinamide adenine dinucleotide [cytosol]
   Genes: WP_001175530.1 or IE9_RS08960

21. NADH dehydrogenase (demethylmenaquinone-8 & 0 protons) (NADH9), EC 1.6.5.3
   2-Demethylmenaquinone 8 + proton + Nicotinamide adenine dinucleotide - reduced => 2-Demethylmenaquinol 8 + Nicotinamide adenine dinucleotide  (cytosol)
   Genes: (WP_000682077.1 or WP_000950460.1 or IE9_RS23380 or IE9_RS23315 or IE9_RS24005 or WP_001110196.1 or WP_000856612.1 or WP_000215909.1 or IE9_RS05495) or IE9_RS14665

22. Nitrate reductase (Ubiquinol-8) (NO3R1), EC 1.7.99.4
   2 proton [cytosol] + Nitrate [cytosol] + Ubiquinol-8 [cytosol] => Water [cytosol] + 2 proton [extracellular space] + Nitrite [cytosol] + Ubiquinone-8 [cytosol]
   Genes: 1053186.3.1828_1.peg or 1053186.3.1829_2.peg or 1053186.3.1830_4.peg or 1053186.3.1831_3.peg

23. nitrite Reductase (NADH) (NTRIR2x), EC 1.7.1.15
   5 proton + 3 Nicotinamide adenine dinucleotide - reduced + Nitrite => 2 Water + 3 Nicotinamide adenine dinucleotide + Ammonium  (cytosol)
   Genes: 1053186.3.1844_52.peg or 1053186.3.1845_49.peg

24. Nitrite reductase (NADP) (NTRIR2y), EC 1.7.1.4
   5 proton + 3 Nicotinamide adenine dinucleotide phosphate - reduced + Nitrite => 2 Water + 3 Nicotinamide adenine dinucleotide phosphate + Ammonium  (cytosol)
   Genes: 1053186.3.1844_52.peg or 1053186.3.1845_49.peg

25. sn-glycerol 3-phosphate:quinone oxidoreductase (SNG3PQOR)
   Glycerol 3-phosphate + Chinone <=> Dihydroxyacetone phosphate + Hydroquinone  (cytosol)
   Genes: WP_000672831.1

26. Cytochrome oxidase, proton pump (Menaquinol) (CYOmq), EC 1.10.3.12
   4 proton [cytosol] + Menaquinol 8 [cytosol] + 0.5 O2 [cytosol] => Water [cytosol] + 4 proton [extracellular space] + Menaquinone 8 [cytosol]
   Genes: 1053186.3.3632_8.peg or 1053186.3.3633_7.peg or 1053186.3.3634_6.peg or 1053186.3.3635_5.peg

27. NADH dehydrogenase (menaquinone-8 & 0 protons) (NADH10), EC 1.6.5.3
   proton + Menaquinone 8 + Nicotinamide adenine dinucleotide - reduced => Menaquinol 8 + Nicotinamide adenine dinucleotide  (cytosol)
   Genes: (WP_000950460.1 or IE9_RS23380 or WP_000682077.1 or IE9_RS23315 or IE9_RS24005 or WP_001110196.1 or WP_000856612.1 or WP_000215909.1 or IE9_RS05495) or IE9_RS14665

28. cytochrome oxidase bd (menaquinol-8: 2 protons) (CYTBD2), EC 1.10.3.12
   2 proton [cytosol] + Menaquinol 8 [cytosol] + 0.5 O2 [cytosol] => Water [cytosol] + 2 proton [extracellular space] + Menaquinone 8 [cytosol]
   Genes: 1053186.3.1640_17.peg or 1053186.3.1641_19.peg or 1053186.3.4485_17.peg or 1053186.3.4486.peg or 1053186.3.4879_17.peg or 1053186.3.4880_19.peg

29. NADH dehydrogenase (menaquinone-8 & 2 protons) (NADH7), EC 1.6.5.3
   3 proton [cytosol] + Menaquinone 8 [cytosol] + Nicotinamide adenine dinucleotide - reduced [cytosol] => 2 proton [extracellular space] + Menaquinol 8 [cytosol] + Nicotinamide adenine dinucleotide [cytosol]
   Genes: IE9_RS08960 or WP_001175530.1

30. Nitrate reductase (Menaquinol-8) (NO3R2), EC 1.7.99.4
   2 proton [cytosol] + Menaquinol 8 [cytosol] + Nitrate [cytosol] => Water [cytosol] + 2 proton [extracellular space] + Menaquinone 8 [cytosol] + Nitrite [cytosol]
   Genes: 1053186.3.1828_1.peg or 1053186.3.1829_2.peg or 1053186.3.1830_4.peg or 1053186.3.1831_3.peg

Genes: IE9_RS25130, IE9_RS15445, IE9_RS25160, IE9_RS04140, IE9_RS22510, IE9_RS25135, WP_000847211.1, IE9_RS25120, IE9_RS25140, IE9_RS25125, IE9_RS18355, IE9_RS18340, IE9_RS18350, IE9_RS18345, IE9_RS06840, IE9_RS06835, IE9_RS06845, 1053186.3.3632_8.peg, 1053186.3.3633_7.peg, 1053186.3.3634_6.peg, 1053186.3.3635_5.peg, 1053186.3.1640_17.peg, 1053186.3.1641_19.peg, 1053186.3.4485_17.peg, 1053186.3.4486.peg, 1053186.3.4879_17.peg, 1053186.3.4880_19.peg, IE9_RS02695, IE9_RS02700, IE9_RS02690, IE9_RS02685, WP_000422260.1, IE9_RS13425, IE9_RS23910, IE9_RS08890, IE9_RS19595, WP_000829788.1, WP_001070931.1, WP_001286194.1, WP_000448870.1, IE9_RS24695, WP_000381987.1, IE9_RS22655, IE9_RS08510, WP_000950460.1, IE9_RS23380, WP_000682077.1, IE9_RS23315, IE9_RS24005, WP_001110196.1, WP_000856612.1, WP_000215909.1, IE9_RS05495, IE9_RS14665, IE9_RS08960, WP_001175530.1, IE9_RS25075, IE9_RS25065, IE9_RS25100, IE9_RS25095, IE9_RS25070, IE9_RS25050, IE9_RS25060, IE9_RS25045, IE9_RS25080, IE9_RS25055, 1053186.3.1828_1.peg, 1053186.3.1829_2.peg, 1053186.3.1830_4.peg, 1053186.3.1831_3.peg, 1053186.3.1844_52.peg, 1053186.3.1845_49.peg, WP_000672831.1